A KEGG organism pathway
Organism: Actinoplanes friuliensis (Prokaryotes > Bacteria > Actinomycetota > Actinoplanes) (part 2 of 2)
Projected from a reference pathway through KEGG orthologs, so not all of it need apply to this organism.

[Further reactions]
3-Phospho-D-glycerate <=> 3-Phosphonooxypyruvate. 3-Phospho-D-glycerate + NAD+ <=> 3-Phosphonooxypyruvate + NADH + H+ (R01513, EC 1.1.1.95). Catalysed by D-3-phosphoglycerate dehydrogenase / 2-oxoglutarate reductase: AFR_07165, AFR_36870.
D-Fructose 6-phosphate <=> D-Erythrose 4-phosphate. D-Fructose 6-phosphate + Orthophosphate <=> Acetyl phosphate + D-Erythrose 4-phosphate + H2O (R00761, EC 4.1.2.22). Catalysed by xylulose-5-phosphate/fructose-6-phosphate phosphoketolase: AFR_22880.
D-Fructose 6-phosphate <=> D-Fructose 1,6-bisphosphate. Diphosphate + D-Fructose 6-phosphate <=> Orthophosphate + D-Fructose 1,6-bisphosphate (R00764, EC 2.7.1.90). Catalysed by ATP-dependent phosphofructokinase / diphosphate-dependent phosphofructokinase: AFR_09625.
D-Ribose 5-phosphate <=> 5-Phospho-alpha-D-ribose 1-diphosphate. ATP + D-Ribose 5-phosphate <=> AMP + 5-Phospho-alpha-D-ribose 1-diphosphate (R01049, EC 2.7.6.1). Catalysed by ribose-phosphate pyrophosphokinase: AFR_32485, AFR_39720.
Hydrogen sulfide + O-Acetyl-L-serine <=> Acetate + L-Cysteine. O-Acetyl-L-serine + Hydrogen sulfide <=> L-Cysteine + Acetate (R00897, EC 2.5.1.47). Catalysed by cysteine synthase: AFR_01435.
L-Serine <=> 5,10-Methylenetetrahydromethanopterin. L-Serine + 5,6,7,8-Tetrahydromethanopterin <=> 5,10-Methylenetetrahydromethanopterin + Glycine + H2O (R09099, EC 2.1.2.1). Catalysed by glycine hydroxymethyltransferase: AFR_03190, AFR_37380.
2-Phospho-D-glycerate <=> 3-Phospho-D-glycerate (R01518, EC 5.4.2.11). Catalysed by 2,3-bisphosphoglycerate-dependent phosphoglycerate mutase: AFR_23065, AFR_40285.
alpha-D-Glucose 6-phosphate <=> beta-D-Fructose 6-phosphate (R02740, EC 5.3.1.9). Catalysed by glucose-6-phosphate isomerase: AFR_10630, pgi; glucose/mannose-6-phosphate isomerase: AFR_05725.
Homogentisate <=> 4-Maleylacetoacetate. Homogentisate + Oxygen <=> 4-Maleylacetoacetate (R02519, EC 1.13.11.5). Catalysed by homogentisate 1,2-dioxygenase: AFR_41220.
Maleylpyruvate <=> 3-Fumarylpyruvate (R03868, EC 5.2.1.4). Catalysed by maleylpyruvate isomerase: AFR_10520.
4-Hydroxybenzoate <=> Phenol. 4-Hydroxybenzoate <=> Phenol + CO2 (R01238, EC 4.1.1.61). Catalysed by flavin prenyltransferase: AFR_01420.
3,4-Dihydroxybenzoate <=> 3-Carboxy-cis,cis-muconate. 3,4-Dihydroxybenzoate + Oxygen <=> 3-Carboxy-cis,cis-muconate (R01631, EC 1.13.11.3). Catalysed by protocatechuate 3,4-dioxygenase, alpha subunit: AFR_19275; protocatechuate 3,4-dioxygenase, beta subunit: AFR_19280.
3,4-Dihydroxybenzoate <=> 4-Carboxy-2-hydroxymuconate semialdehyde. 3,4-Dihydroxybenzoate + Oxygen <=> 4-Carboxy-2-hydroxymuconate semialdehyde (R01632, EC 1.13.11.8). Catalysed by protocatechuate 4,5-dioxygenase, beta chain: AFR_03865.
Formate <=> CO2. Formate + NAD+ <=> H+ + CO2 + NADH (R00519, EC 1.17.1.9). Catalysed by formate dehydrogenase major subunit: AFR_27970, AFR_27975; formate dehydrogenase iron-sulfur subunit: AFR_27965.
4-Hydroxybenzoate <=> 3,4-Dihydroxybenzoate. 4-Hydroxybenzoate + Oxygen + NADPH + H+ <=> 3,4-Dihydroxybenzoate + NADP+ + H2O (R01298, EC 1.14.13.2). Catalysed by p-hydroxybenzoate 3-monooxygenase: AFR_19295.
2,3-Dihydroxytoluene <=> 2-Hydroxy-6-keto-2,4-heptadienoate. 2,3-Dihydroxytoluene + Oxygen <=> 2-Hydroxy-6-keto-2,4-heptadienoate (R04089, EC 1.13.11.2). Catalysed by catechol 2,3-dioxygenase: AFR_28660.
Formaldehyde <=> Formate. Formaldehyde + NAD+ + H2O <=> Formate + NADH + H+ (R00604, EC 1.2.1.46). Catalysed by glutathione-independent formaldehyde dehydrogenase: AFR_19620.
S-(Hydroxymethyl)glutathione <=> S-Formylglutathione. S-(Hydroxymethyl)glutathione + NAD+ <=> S-Formylglutathione + NADH + H+ (R06983, EC 1.1.1.284). Catalysed by S-(hydroxymethyl)glutathione dehydrogenase / alcohol dehydrogenase: AFR_38970.
D-Gluconic acid <=> 6-Phospho-D-gluconate. ATP + D-Gluconic acid <=> ADP + 6-Phospho-D-gluconate (R01737, EC 2.7.1.12). Catalysed by gluconokinase: AFR_14320, AFR_26930.
2-Dehydro-3-deoxy-D-gluconate <=> (4S)-4,6-Dihydroxy-2,5-dioxohexanoate. 2-Dehydro-3-deoxy-D-gluconate + NAD+ <=> (4S)-4,6-Dihydroxy-2,5-dioxohexanoate + NADH + H+ (R01542, EC 1.1.1.127). Catalysed by 2-dehydro-3-deoxy-D-gluconate 5-dehydrogenase: AFR_29130.
L-Aspartate 4-semialdehyde <=> (2S,4S)-4-Hydroxy-2,3,4,5-tetrahydrodipicolinate. L-Aspartate 4-semialdehyde + Pyruvate <=> (2S,4S)-4-Hydroxy-2,3,4,5-tetrahydrodipicolinate + H2O (R10147, EC 4.3.3.7). Catalysed by 4-hydroxy-tetrahydrodipicolinate synthase: AFR_21635, AFR_35845.
3-Oxopimeloyl-CoA <=> Glutaryl-CoA. 3-Oxopimeloyl-CoA + CoA <=> Glutaryl-CoA + Acetyl-CoA (R05586, EC 2.3.1.16). Catalysed by acetyl-CoA acyltransferase: AFR_19520, AFR_35200, AFR_42355.
Xanthine <=> Urate. Xanthine + NAD+ + H2O <=> Urate + NADH + H+ (R02103, EC 1.17.1.4). Catalysed by xanthine dehydrogenase YagR molybdenum-binding subunit: AFR_19035, AFR_34790; xanthine dehydrogenase YagS FAD-binding subunit: AFR_19040, AFR_34795; xanthine dehydrogenase YagT iron-sulfur-binding subunit: AFR_19045, AFR_34800.
Urate <=> 5-Hydroxyisourate. Urate + Oxygen + H2O <=> 5-Hydroxyisourate + Hydrogen peroxide (R02106, EC 1.7.3.3). Catalysed by urate oxidase: AFR_31535.
5-Hydroxyisourate <=> 5-Hydroxy-2-oxo-4-ureido-2,5-dihydro-1H-imidazole-5-carboxylate. 5-Hydroxyisourate + H2O <=> 5-Hydroxy-2-oxo-4-ureido-2,5-dihydro-1H-imidazole-5-carboxylate (R06601, EC 3.5.2.17). Catalysed by 5-hydroxyisourate hydrolase: AFR_31540.
5-Hydroxy-2-oxo-4-ureido-2,5-dihydro-1H-imidazole-5-carboxylate <=> (S)-Allantoin. 5-Hydroxy-2-oxo-4-ureido-2,5-dihydro-1H-imidazole-5-carboxylate <=> (S)-Allantoin + CO2 (R06604, EC 4.1.1.97). Catalysed by 2-oxo-4-hydroxy-4-carboxy-5-ureidoimidazoline decarboxylase: AFR_31545.
(S)-Allantoin <=> Allantoate. (S)-Allantoin + H2O <=> Allantoate (R02425, EC 3.5.2.5). Catalysed by allantoinase: AFR_31505.
Allantoate <=> (S)-Ureidoglycolate + Urea. Allantoate + H2O <=> (S)-Ureidoglycolate + Urea (R02422, EC 3.5.3.4). Catalysed by allantoicase: AFR_31500.
Urea <=> HCO3- + Ammonia. Urea + 2 H2O <=> HCO3- + 2 Ammonia (R13420, EC 3.5.1.5). Catalysed by urease subunit alpha: ureC (AFR_30915); urease subunit beta: ureB (AFR_30910); urease subunit gamma: ureA (AFR_30905).
Ammonia <=> L-Glutamine. ATP + L-Glutamate + Ammonia <=> ADP + Orthophosphate + L-Glutamine (R00253, EC 6.3.1.2). Catalysed by glutamine synthetase: AFR_09045, AFR_09115, AFR_10915, AFR_36055.
(S)-Allantoin <=> (R)(-)-Allantoin (R03925, EC 5.1.99.3). Catalysed by allantoin racemase: AFR_06185.
1,3,7-Trimethyluric acid <=> 3,6,8-Trimethylallantoin. 1,3,7-Trimethyluric acid + Oxygen + 2 H2O <=> 3,6,8-Trimethylallantoin + CO2 + Hydrogen peroxide (R07981, EC 1.7.3.3). Catalysed by urate oxidase: AFR_31535.
Acrylic acid <=> Propenoyl-CoA. Acetyl-CoA + Acrylic acid <=> Acetate + Propenoyl-CoA (R05509, EC 2.8.3.12). Catalysed by glutaconate CoA-transferase, subunit A: AFR_19290; glutaconate CoA-transferase, subunit B: AFR_19285.
Acrylic acid <=> Acrylamide. Acrylic acid + Ammonia <=> Acrylamide + H2O (R05551, EC 3.5.1.4). Catalysed by amidase: AFR_05510.
3'-Phosphoadenylyl sulfate <=> Adenylyl sulfate. 3'-Phosphoadenylyl sulfate + H2O <=> Adenylyl sulfate + Orthophosphate (R00508, EC 3.1.3.7). Catalysed by 3'(2'), 5'-bisphosphate nucleotidase: AFR_39700; bifunctional oligoribonuclease and PAP phosphatase NrnA: AFR_35955.
O-Succinyl-L-homoserine + Hydrogen sulfide <=> L-Homocysteine + Succinate (R01288, EC 2.5.1.48). Catalysed by cystathionine gamma-synthase: AFR_05505.
3-Oxoadipate <=> 2-Maleylacetate. 3-Oxoadipate + NAD+ <=> 2-Maleylacetate + NADH + H+ (R02988, EC 1.3.1.32). Catalysed by maleylacetate reductase: AFR_25340.
3-Oxoadipate <=> 2-Maleylacetate. 3-Oxoadipate + NADP+ <=> 2-Maleylacetate + NADPH + H+ (R02989, EC 1.3.1.32). Catalysed by maleylacetate reductase: AFR_25340.
Methanethiol <=> Hydrogen sulfide. Methanethiol + Oxygen + H2O <=> Hydrogen sulfide + Formaldehyde + Hydrogen peroxide (R01851, EC 1.8.3.4). Catalysed by methanethiol oxidase: AFR_31705.
Thiosulfate <=> Sulfite. Thiosulfate + Cyanide ion <=> Sulfite + Thiocyanate (R01931, EC 2.8.1.1). Catalysed by thiosulfate/3-mercaptopyruvate sulfurtransferase: AFR_00120, AFR_04390, AFR_22245, AFR_40730.
D-Glucose 1-phosphate <=> UDP-glucose. UTP + D-Glucose 1-phosphate <=> Diphosphate + UDP-glucose (R00289, EC 2.7.7.9). Catalysed by UTP--glucose-1-phosphate uridylyltransferase: AFR_39900.
UDP-glucose <=> UDP-glucuronate. UDP-glucose + H2O + 2 NAD+ <=> UDP-glucuronate + 2 NADH + 2 H+ (R00286, EC 1.1.1.22). Catalysed by UDPglucose 6-dehydrogenase: AFR_05565, AFR_16015, AFR_16505, AFR_22725, AFR_27345.
Ethanol <=> Acetaldehyde. Ethanol + NADP+ <=> Acetaldehyde + NADPH + H+ (R00746, EC 1.1.1.2). Catalysed by alcohol dehydrogenase (NADP+): AFR_15110.
Ethanol <=> Acetaldehyde. Ethanol + NAD+ <=> Acetaldehyde + NADH + H+ (R00754, EC 1.1.1.1). Catalysed by S-(hydroxymethyl)glutathione dehydrogenase / alcohol dehydrogenase: AFR_38970; alcohol dehydrogenase, propanol-preferring: AFR_08615.
D-Fructose 1-phosphate <=> Glycerone phosphate. D-Fructose 1-phosphate <=> Glycerone phosphate + D-Glyceraldehyde (R02568, EC 4.1.2.13). Catalysed by fructose-bisphosphate aldolase, class II: AFR_00630, AFR_22490, AFR_23220; fructose-bisphosphate aldolase, class I: AFR_33860.
alpha-D-Glucose <=> beta-D-Glucose (R01602, EC 5.1.3.3). Catalysed by aldose 1-epimerase: AFR_02215.
beta-D-Glucose <=> beta-D-Glucose 6-phosphate. ATP + beta-D-Glucose <=> ADP + beta-D-Glucose 6-phosphate (R01600, EC 2.7.1.2). Catalysed by glucokinase: AFR_09555, AFR_25500, AFR_41025.
beta-D-Glucose <=> beta-D-Glucose 6-phosphate. Polyphosphate + beta-D-Glucose <=> Polyphosphate + beta-D-Glucose 6-phosphate (R02187, EC 2.7.1.63). Catalysed by polyphosphate glucokinase: AFR_27065, AFR_34860.
alpha-D-Glucose <=> alpha-D-Glucose 6-phosphate. ATP + alpha-D-Glucose <=> ADP + alpha-D-Glucose 6-phosphate (R01786, EC 2.7.1.2). Catalysed by glucokinase: AFR_09555, AFR_25500, AFR_41025.
alpha-D-Glucose <=> alpha-D-Glucose 6-phosphate. Polyphosphate + alpha-D-Glucose <=> Polyphosphate + alpha-D-Glucose 6-phosphate (R02189, EC 2.7.1.63). Catalysed by polyphosphate glucokinase: AFR_27065, AFR_34860.
D-Glucose 1-phosphate <=> alpha-D-Glucose 6-phosphate (R00959, EC 5.4.2.2). Catalysed by phosphoglucomutase: AFR_24840.
Butanal <=> Butanoyl-CoA. Butanal + CoA + NAD+ <=> Butanoyl-CoA + NADH + H+ (R01172, EC 1.2.1.10). Catalysed by acetaldehyde dehydrogenase: AFR_23750.
myo-Inositol <=> 2,4,6/3,5-Pentahydroxycyclohexanone. myo-Inositol + NAD+ <=> 2,4,6/3,5-Pentahydroxycyclohexanone + NADH + H+ (R01183, EC 1.1.1.18). Catalysed by myo-inositol 2-dehydrogenase / D-chiro-inositol 1-dehydrogenase: AFR_03370, AFR_17360, AFR_20730, AFR_20745.
2,4,6/3,5-Pentahydroxycyclohexanone <=> 3D-3,5/4-Trihydroxycyclohexane-1,2-dione. 2,4,6/3,5-Pentahydroxycyclohexanone <=> 3D-3,5/4-Trihydroxycyclohexane-1,2-dione + H2O (R02782, EC 4.2.1.44). Catalysed by inosose dehydratase: AFR_03365, AFR_16825, AFR_20710.
3D-3,5/4-Trihydroxycyclohexane-1,2-dione <=> 5-Deoxy-D-glucuronate. 3D-3,5/4-Trihydroxycyclohexane-1,2-dione + H2O <=> 5-Deoxy-D-glucuronate (R08603, EC 3.7.1.22). Catalysed by 3D-(3,5/4)-trihydroxycyclohexane-1,2-dione acylhydrolase (decyclizing): AFR_20700.
5-Deoxy-D-glucuronate <=> 2-Deoxy-5-keto-D-gluconic acid (R08503, EC 5.3.1.30). Catalysed by 5-deoxy-glucuronate isomerase: AFR_20695.
2-Deoxy-5-keto-D-gluconic acid <=> 2-Deoxy-5-keto-D-gluconic acid 6-phosphate. 2-Deoxy-5-keto-D-gluconic acid + ATP <=> 2-Deoxy-5-keto-D-gluconic acid 6-phosphate + ADP (R05661, EC 2.7.1.92). Catalysed by 5-dehydro-2-deoxygluconokinase: AFR_20685.
Cholesterol <=> Cholest-4-en-3-one. Cholesterol + Oxygen <=> Cholest-4-en-3-one + Hydrogen peroxide (R01459, EC 1.1.3.6). Catalysed by cholesterol oxidase: AFR_34765.
D-Glucuronate <=> D-Fructuronate (R01482, EC 5.3.1.12). Catalysed by glucuronate isomerase: AFR_16860, AFR_25265.
Pyridoxine <=> Pyridoxal. Pyridoxine + NADP+ <=> Pyridoxal + NADPH + H+ (R01708, EC 1.1.1.65). Catalysed by pyridoxine 4-dehydrogenase: AFR_11520, AFR_13285, AFR_18100, AFR_19445, AFR_31990, AFR_38575.
Pyridoxamine <=> Pyridoxal. Pyridoxamine + H2O + Oxygen <=> Pyridoxal + Ammonia + Hydrogen peroxide (R01710, EC 1.4.3.5). Catalysed by pyridoxamine 5'-phosphate oxidase: AFR_02205.
Pyridoxine <=> Pyridoxal. Pyridoxine + Oxygen <=> Pyridoxal + Hydrogen peroxide (R01711, EC 1.4.3.5). Catalysed by pyridoxamine 5'-phosphate oxidase: AFR_02205.
L-Homoserine <=> O-Phospho-L-homoserine. ATP + L-Homoserine <=> ADP + O-Phospho-L-homoserine (R01771, EC 2.7.1.39). Catalysed by homoserine kinase: AFR_37455; homoserine kinase type II: AFR_22985.
O-Phospho-L-homoserine <=> L-Threonine. O-Phospho-L-homoserine + H2O <=> L-Threonine + Orthophosphate (R01466, EC 4.2.3.1). Catalysed by threonine synthase: AFR_11275, AFR_18640, AFR_37480, AFR_40905.
L-Threonine <=> Glycine. L-Threonine <=> Glycine + Acetaldehyde (R00751, EC 4.1.2.48). Catalysed by threonine aldolase: AFR_09655.
L-Homoserine <=> L-Aspartate 4-semialdehyde. L-Homoserine + NAD+ <=> L-Aspartate 4-semialdehyde + NADH + H+ (R01773, EC 1.1.1.3). Catalysed by homoserine dehydrogenase: AFR_37485.
L-Homoserine <=> L-Aspartate 4-semialdehyde. L-Homoserine + NADP+ <=> L-Aspartate 4-semialdehyde + NADPH + H+ (R01775, EC 1.1.1.3). Catalysed by homoserine dehydrogenase: AFR_37485.
Androstenedione <=> Androsta-1,4-diene-3,17-dione. Androstenedione + Acceptor <=> Androsta-1,4-diene-3,17-dione + Reduced acceptor (R09884, EC 1.3.99.4). Catalysed by 3-oxosteroid 1-dehydrogenase: AFR_27765.
Links 3-Hydroxy-5,9,17-trioxo-4,5:9,10-disecoandrosta-1(10),2-dien-4-oate and 3-[(3aS,4S,7aS)-7a-Methyl-1,5-dioxo-octahydro-1H-inden-4-yl]propanoate. 3-Hydroxy-5,9,17-trioxo-4,5:9,10-disecoandrosta-1(10),2-dien-4-oate + H2O <=> 3-[(3aS,4S,7aS)-7a-Methyl-1,5-dioxo-octahydro-1H-inden-4-yl]propanoate + (2Z,4Z)-2-Hydroxyhexa-2,4-dienoate (R09883, EC 3.7.1.17). Catalysed by 4,5:9,10-diseco-3-hydroxy-5,9,17-trioxoandrosta-1(10),2-diene-4-oate hydrolase: AFR_13045.
Pectate <=> 4-(4-Deoxy-alpha-D-gluc-4-enuronosyl)-D-galacturonate. Pectate <=> 4-(4-Deoxy-alpha-D-gluc-4-enuronosyl)-D-galacturonate + Pectate (R02361, EC 4.2.2.2). Catalysed by pectate lyase: AFR_15795, AFR_17875, AFR_26285; pectate lyase: AFR_25805.
L-Rhamnose <=> L-Rhamnulose (R02437, EC 5.3.1.14). Catalysed by L-rhamnose isomerase / sugar isomerase: AFR_03240.
L-Rhamnulose <=> L-Rhamnulose 1-phosphate. ATP + L-Rhamnulose <=> ADP + L-Rhamnulose 1-phosphate (R03014, EC 2.7.1.5). Catalysed by rhamnulokinase: AFR_03280.
2,4-Diketo-3-deoxy-L-fuconate <=> (S)-Lactate. 2,4-Diketo-3-deoxy-L-fuconate + H2O <=> (S)-Lactate + Pyruvate (R10691, EC 3.7.1.26). Catalysed by 2,4-didehydro-3-deoxy-L-rhamnonate hydrolase: AFR_13745.
D-Mannonate <=> D-Fructuronate. D-Mannonate + NAD+ <=> D-Fructuronate + NADH + H+ (R02454, EC 1.1.1.57). Catalysed by fructuronate reductase: AFR_16865, AFR_25255.
(4R,7R)-4-Isopropenyl-7-methyl-2-oxo-oxepanone <=> (3R)-6-Hydroxy-3-isopropenyl-heptanoate. (4R,7R)-4-Isopropenyl-7-methyl-2-oxo-oxepanone + H2O <=> (3R)-6-Hydroxy-3-isopropenyl-heptanoate (R06390, EC 3.1.1.83). Catalysed by epsilon-lactone hydrolase: AFR_22850.
epsilon-Caprolactone <=> 6-Hydroxyhexanoic acid. epsilon-Caprolactone + H2O <=> 6-Hydroxyhexanoic acid (R03751, EC 3.1.1.83). Catalysed by epsilon-lactone hydrolase: AFR_22850.
N-Succinyl-LL-2,6-diaminoheptanedioate <=> LL-2,6-Diaminoheptanedioate. N-Succinyl-LL-2,6-diaminoheptanedioate + H2O <=> Succinate + LL-2,6-Diaminoheptanedioate (R02734, EC 3.5.1.18). Catalysed by succinyl-diaminopimelate desuccinylase: AFR_22230, AFR_32575, AFR_38505.
LL-2,6-Diaminoheptanedioate <=> meso-2,6-Diaminoheptanedioate (R02735, EC 5.1.1.7). Catalysed by diaminopimelate epimerase: dapF (AFR_35550).
meso-2,6-Diaminoheptanedioate <=> L-Lysine. meso-2,6-Diaminoheptanedioate <=> L-Lysine + CO2 (R00451, EC 4.1.1.20). Catalysed by diaminopimelate decarboxylase: AFR_15940, AFR_18365, AFR_37490.
4-Hydroxy-3-methoxy-benzaldehyde <=> Vanillate. 4-Hydroxy-3-methoxy-benzaldehyde + NAD+ + H2O <=> Vanillate + NADH + H+ (R05699, EC 1.2.1.67). Catalysed by vanillin dehydrogenase: AFR_19320.
2-Carboxy-2,5-dihydro-5-oxofuran-2-acetate <=> 3-Carboxy-cis,cis-muconate (R03307, EC 5.5.1.2). Catalysed by 3-carboxy-cis,cis-muconate cycloisomerase: AFR_14120, AFR_19270.
2-Carboxy-2,5-dihydro-5-oxofuran-2-acetate <=> 2-Oxo-2,3-dihydrofuran-5-acetate. 2-Carboxy-2,5-dihydro-5-oxofuran-2-acetate <=> 2-Oxo-2,3-dihydrofuran-5-acetate + CO2 (R03470, EC 4.1.1.44). Catalysed by 4-carboxymuconolactone decarboxylase: AFR_14515, AFR_15010, AFR_15710, AFR_15740, AFR_19260.
D-Allose 6-phosphate <=> D-Allulose 6-phosphate (R09030, EC 5.3.1.6). Catalysed by ribose 5-phosphate isomerase B: AFR_07490.
3-Hydroxy-3-(4-methylpent-3-en-1-yl)glutaryl-CoA <=> 7-Methyl-3-oxo-6-octenoyl-CoA. 3-Hydroxy-3-(4-methylpent-3-en-1-yl)glutaryl-CoA <=> 7-Methyl-3-oxo-6-octenoyl-CoA + Acetate (R08090, EC 4.1.3.4). Catalysed by hydroxymethylglutaryl-CoA lyase: AFR_00175, AFR_17570.
7-Methyl-3-oxo-6-octenoyl-CoA <=> 5-Methylhex-4-enoyl-CoA + Acetyl-CoA. 7-Methyl-3-oxo-6-octenoyl-CoA + CoA <=> 5-Methylhex-4-enoyl-CoA + Acetyl-CoA (R08091, EC 2.3.1.16). Catalysed by acetyl-CoA acyltransferase: AFR_19520, AFR_35200, AFR_42355.
(2E)-5-Methylhexa-2,4-dienoyl-CoA <=> 3-Hydroxy-5-methylhex-4-enoyl-CoA. (2E)-5-Methylhexa-2,4-dienoyl-CoA + H2O <=> 3-Hydroxy-5-methylhex-4-enoyl-CoA (R08093, EC 4.2.1.17). Catalysed by enoyl-CoA hydratase: AFR_37065.
5-Methyl-3-oxo-4-hexenoyl-CoA <=> 3-Methylcrotonyl-CoA. 5-Methyl-3-oxo-4-hexenoyl-CoA + CoA <=> 3-Methylcrotonyl-CoA + Acetyl-CoA (R08095, EC 2.3.1.16). Catalysed by acetyl-CoA acyltransferase: AFR_19520, AFR_35200, AFR_42355.
2-Chloromaleylacetate <=> 2-Maleylacetate. 2-Chloromaleylacetate + NADH <=> 2-Maleylacetate + NAD+ + Cl- (R05355, EC 1.3.1.32). Catalysed by maleylacetate reductase: AFR_25340.
O-Phospho-L-serine <=> 3-Phosphonooxypyruvate. O-Phospho-L-serine + 2-Oxoglutarate <=> 3-Phosphonooxypyruvate + L-Glutamate (R04173, EC 2.6.1.52). Catalysed by phosphoserine aminotransferase: AFR_02195.
2,3,4,5-Tetrahydrodipicolinate <=> (2S,4S)-4-Hydroxy-2,3,4,5-tetrahydrodipicolinate. 2,3,4,5-Tetrahydrodipicolinate + NAD+ + H2O <=> (2S,4S)-4-Hydroxy-2,3,4,5-tetrahydrodipicolinate + NADH + H+ (R04198, EC 1.17.1.8). Catalysed by 4-hydroxy-tetrahydrodipicolinate reductase: AFR_35895.
2,3,4,5-Tetrahydrodipicolinate <=> (2S,4S)-4-Hydroxy-2,3,4,5-tetrahydrodipicolinate. 2,3,4,5-Tetrahydrodipicolinate + NADP+ + H2O <=> (2S,4S)-4-Hydroxy-2,3,4,5-tetrahydrodipicolinate + NADPH + H+ (R04199, EC 1.17.1.8). Catalysed by 4-hydroxy-tetrahydrodipicolinate reductase: AFR_35895.
Protoanemonin <=> cis-Acetylacrylate. Protoanemonin + H2O <=> cis-Acetylacrylate (R05510, EC 3.1.1.45). Catalysed by carboxymethylenebutenolidase: AFR_16400, AFR_42010.
2-Bromomaleylacetate <=> 2-Maleylacetate. 2-Bromomaleylacetate + NADH + H+ <=> 2-Maleylacetate + NAD+ + Bromide (R07781, EC 1.3.1.32). Catalysed by maleylacetate reductase: AFR_25340.
2,3,4,5-Tetrahydrodipicolinate <=> N-Succinyl-2-L-amino-6-oxoheptanedioate. Succinyl-CoA + 2,3,4,5-Tetrahydrodipicolinate + H2O <=> CoA + N-Succinyl-2-L-amino-6-oxoheptanedioate (R04365, EC 2.3.1.117). Catalysed by 2,3,4,5-tetrahydropyridine-2,6-dicarboxylate N-succinyltransferase: AFR_38530.
N-Succinyl-LL-2,6-diaminoheptanedioate <=> N-Succinyl-2-L-amino-6-oxoheptanedioate. N-Succinyl-LL-2,6-diaminoheptanedioate + 2-Oxoglutarate <=> N-Succinyl-2-L-amino-6-oxoheptanedioate + L-Glutamate (R04475, EC 2.6.1.17). Catalysed by acetylornithine/N-succinyldiaminopimelate aminotransferase: argD (AFR_30230); N-succinyldiaminopimelate aminotransferase: AFR_04800.
cis-4-Carboxymethylenebut-2-en-4-olide <=> 2-Maleylacetate. cis-4-Carboxymethylenebut-2-en-4-olide + H2O <=> 2-Maleylacetate (R03893, EC 3.1.1.45). Catalysed by carboxymethylenebutenolidase: AFR_16400, AFR_42010.
3-Sulfocatechol <=> 2-Hydroxymuconate. 3-Sulfocatechol + Oxygen + H2O <=> 2-Hydroxymuconate + Sulfite (R07795, EC 1.13.11.2). Catalysed by catechol 2,3-dioxygenase: AFR_28660.
Ethanol <=> Acetaldehyde. Ethanol + 2 Ferricytochrome c <=> 2 Ferrocytochrome c + Acetaldehyde + 2 H+ (R05198, EC 1.1.2.8). Catalysed by alcohol dehydrogenase (cytochrome c): AFR_41200.
2-Chloroethanol <=> Chloroacetaldehyde. 2-Chloroethanol + 2 Ferricytochrome c <=> Chloroacetaldehyde + 2 Ferrocytochrome c + 2 H+ (R05285, EC 1.1.2.8). Catalysed by alcohol dehydrogenase (cytochrome c): AFR_41200.
Chloroacetaldehyde <=> Chloroacetic acid. Chloroacetaldehyde + NAD+ + H2O <=> Chloroacetic acid + NADH + H+ (R05286, EC 1.2.1.3). Catalysed by aldehyde dehydrogenase (NAD+): AFR_38975, AFR_39505.
Chloroacetic acid <=> Glycolate. Chloroacetic acid + H2O <=> Glycolate + Hydrochloric acid (R05287, EC 3.8.1.3). Catalysed by haloacetate dehalogenase: AFR_26840, AFR_28975.
trans-3-Chloro-2-propene-1-ol <=> trans-3-Chloroallyl aldehyde. trans-3-Chloro-2-propene-1-ol + NAD+ <=> trans-3-Chloroallyl aldehyde + NADH + H+ (R05233, EC 1.1.1.1). Catalysed by S-(hydroxymethyl)glutathione dehydrogenase / alcohol dehydrogenase: AFR_38970; alcohol dehydrogenase, propanol-preferring: AFR_08615.
trans-3-Chloroallyl aldehyde <=> trans-3-Chloroacrylic acid. trans-3-Chloroallyl aldehyde + H2O <=> trans-3-Chloroacrylic acid + 2 H+ (R05237, EC 1.2.1.3). Catalysed by aldehyde dehydrogenase (NAD+): AFR_38975, AFR_39505.
cis-3-Chloro-2-propene-1-ol <=> cis-3-Chloroallyl aldehyde. cis-3-Chloro-2-propene-1-ol + NAD+ <=> cis-3-Chloroallyl aldehyde + NADH + H+ (R05234, EC 1.1.1.1). Catalysed by S-(hydroxymethyl)glutathione dehydrogenase / alcohol dehydrogenase: AFR_38970; alcohol dehydrogenase, propanol-preferring: AFR_08615.
cis-3-Chloroallyl aldehyde <=> cis-3-Chloroacrylic acid. cis-3-Chloroallyl aldehyde + H2O <=> cis-3-Chloroacrylic acid + 2 H+ (R05238, EC 1.2.1.3). Catalysed by aldehyde dehydrogenase (NAD+): AFR_38975, AFR_39505.
2,4-Dichlorophenol <=> 3,5-Dichlorocatechol. 2,4-Dichlorophenol + Oxygen + NADPH + H+ <=> 3,5-Dichlorocatechol + NADP+ + H2O (R03997, EC 1.14.13.20). Catalysed by 2,4-dichlorophenol 6-monooxygenase: AFR_25335.
3-Vinylcatechol <=> 2-Hydroxy-6-oxoocta-2,4,7-trienoate. 3-Vinylcatechol + Oxygen <=> 2-Hydroxy-6-oxoocta-2,4,7-trienoate (R05404, EC 1.13.11.2). Catalysed by catechol 2,3-dioxygenase: AFR_28660.
2-Hydroxy-6-oxoocta-2,4,7-trienoate <=> 2-Hydroxy-2,4-pentadienoate + Acrylic acid. 2-Hydroxy-6-oxoocta-2,4,7-trienoate + H2O <=> 2-Hydroxy-2,4-pentadienoate + Acrylic acid (R05362, EC 3.7.1.9). Catalysed by 2-hydroxymuconate-semialdehyde hydrolase: AFR_13095, AFR_28670.
Benzoylacetyl-CoA <=> Benzoyl-CoA. Benzoylacetyl-CoA + CoA <=> Benzoyl-CoA + Acetyl-CoA (R05506, EC 2.3.1.16). Catalysed by acetyl-CoA acyltransferase: AFR_19520, AFR_35200, AFR_42355.
3-(2,3-Dihydroxyphenyl)propanoate <=> 2-Hydroxy-6-oxonona-2,4-diene-1,9-dioate. 3-(2,3-Dihydroxyphenyl)propanoate + Oxygen <=> 2-Hydroxy-6-oxonona-2,4-diene-1,9-dioate (R04376, EC 1.13.11.16). Catalysed by 2,3-dihydroxyphenylpropionate 1,2-dioxygenase: mhpB.
3-(3-Hydroxyphenyl)propanoic acid <=> 3-(2,3-Dihydroxyphenyl)propanoate. 3-(3-Hydroxyphenyl)propanoic acid + Oxygen + NADH + H+ <=> 3-(2,3-Dihydroxyphenyl)propanoate + H2O + NAD+ (R06786, EC 1.14.13.127). Catalysed by 3-(3-hydroxy-phenyl)propionate hydroxylase: AFR_22975.
Phenylpropanoate <=> cis-3-(Carboxy-ethyl)-3,5-cyclo-hexadiene-1,2-diol. Phenylpropanoate + Oxygen + NADH + H+ <=> cis-3-(Carboxy-ethyl)-3,5-cyclo-hexadiene-1,2-diol + NAD+ (R06782, EC 1.14.12.19). Catalysed by 3-phenylpropionate/trans-cinnamate dioxygenase ferredoxin reductase component: AFR_27755; 3-phenylpropionate/trans-cinnamate dioxygenase ferredoxin component: AFR_10675.
4-Chlorophenol <=> 4-Chlorocatechol. 4-Chlorophenol + Oxygen + NADPH + H+ <=> 4-Chlorocatechol + NADP+ + H2O (R05441, EC 1.14.13.20). Catalysed by 2,4-dichlorophenol 6-monooxygenase: AFR_25335.
4-Chlorocatechol <=> 5-Chloro-2-hydroxymuconic semialdehyde. 4-Chlorocatechol + Oxygen <=> 5-Chloro-2-hydroxymuconic semialdehyde (R05406, EC 1.13.11.2). Catalysed by catechol 2,3-dioxygenase: AFR_28660.
cis-2-Chloro-4-carboxymethylenebut-2-en-1,4-olide <=> 2-Chloromaleylacetate. cis-2-Chloro-4-carboxymethylenebut-2-en-1,4-olide + H2O <=> 2-Chloromaleylacetate (R05511, EC 3.1.1.45). Catalysed by carboxymethylenebutenolidase: AFR_16400, AFR_42010.
trans-4-Carboxymethylenebut-2-en-4-olide <=> 2-Maleylacetate. trans-4-Carboxymethylenebut-2-en-4-olide + H2O <=> 2-Maleylacetate (R06838, EC 3.1.1.45). Catalysed by carboxymethylenebutenolidase: AFR_16400, AFR_42010.
Urea-1-carboxylate <=> CO2. Urea-1-carboxylate + H2O <=> 2 CO2 + 2 Ammonia (R00005, EC 3.5.1.54). Catalysed by allophanate hydrolase: AFR_34350.
Biuret <=> Urea-1-carboxylate. Biuret + H2O <=> Urea-1-carboxylate + Ammonia (R05563, EC 3.5.1.84). Catalysed by biuret amidohydrolase: AFR_34355.
D-Mannonate <=> 2-Dehydro-3-deoxy-D-gluconate. D-Mannonate <=> 2-Dehydro-3-deoxy-D-gluconate + H2O (R05606, EC 4.2.1.8). Catalysed by mannonate dehydratase: AFR_20510.
(4S,7R)-4-Isopropenyl-7-methyl-2-oxo-oxepanone <=> (3S)-6-Hydroxy-3-isopropenyl-heptanoate. (4S,7R)-4-Isopropenyl-7-methyl-2-oxo-oxepanone + H2O <=> (3S)-6-Hydroxy-3-isopropenyl-heptanoate (R06392, EC 3.1.1.83). Catalysed by epsilon-lactone hydrolase: AFR_22850.
2,5-Dichloro-carboxymethylenebut-2-en-4-olide <=> 2,5-Dichloro-4-oxohex-2-enedioate. 2,5-Dichloro-carboxymethylenebut-2-en-4-olide + H2O <=> 2,5-Dichloro-4-oxohex-2-enedioate (R06835, EC 3.1.1.45). Catalysed by carboxymethylenebutenolidase: AFR_16400, AFR_42010.
2,5-Dichloro-4-oxohex-2-enedioate <=> 2-Chloro-3-oxoadipate. 2,5-Dichloro-4-oxohex-2-enedioate + 2 NADH + 2 H+ <=> 2-Chloro-3-oxoadipate + Hydrochloric acid + 2 NAD+ (R06848, EC 1.3.1.32). Catalysed by maleylacetate reductase: AFR_25340.
1-Hydroxymethylnaphthalene <=> 1-Naphthaldehyde. 1-Hydroxymethylnaphthalene + NAD+ <=> 1-Naphthaldehyde + NADH + H+ (R06917, EC 1.1.1.1). Catalysed by S-(hydroxymethyl)glutathione dehydrogenase / alcohol dehydrogenase: AFR_38970; alcohol dehydrogenase, propanol-preferring: AFR_08615.
(2-Naphthyl)methanol <=> 2-Naphthaldehyde. (2-Naphthyl)methanol + NAD+ <=> 2-Naphthaldehyde + NADH + H+ (R06927, EC 1.1.1.1). Catalysed by S-(hydroxymethyl)glutathione dehydrogenase / alcohol dehydrogenase: AFR_38970; alcohol dehydrogenase, propanol-preferring: AFR_08615.
2-Phenylacetamide <=> Phenylacetic acid. 2-Phenylacetamide + H2O <=> Phenylacetic acid + Ammonia (R02540, EC 3.5.1.4). Catalysed by amidase: AFR_05510.
Thiobenzamide <=> Thiobenzamide S-oxide. Thiobenzamide + Oxygen + NADPH + H+ <=> Thiobenzamide S-oxide + NADP+ + H2O (R07836, EC 1.14.13.-). Catalysed by monooxygenase: AFR_03060, AFR_18730.
Thiobenzamide S-oxide <=> Thiobenzamide S,S-dioxide. Thiobenzamide S-oxide + NADPH + H+ + Oxygen <=> Thiobenzamide S,S-dioxide + NADP+ + H2O (R07837, EC 1.14.13.-). Catalysed by monooxygenase: AFR_03060, AFR_18730.
Benzamide <=> Benzoate. Benzamide + H2O <=> Benzoate + Ammonia (R05590, EC 3.5.1.4). Catalysed by amidase: AFR_05510.
Trinitrotoluene <=> 4-Hydroxylamino-2,6-dinitrotoluene. Trinitrotoluene + 2 NADPH + 2 H+ <=> 4-Hydroxylamino-2,6-dinitrotoluene + 2 NADP+ + H2O (R08014, EC 1.-.-.-). Catalysed by N-ethylmaleimide reductase: AFR_26625.
Trinitrotoluene <=> 4-Hydroxylamino-2,6-dinitrotoluene. Trinitrotoluene + 2 NADH + 2 H+ <=> 4-Hydroxylamino-2,6-dinitrotoluene + 2 NAD+ + H2O (R08017, EC 1.-.-.-). Catalysed by N-ethylmaleimide reductase: AFR_26625.
Trinitrotoluene <=> 2-Hydroxylamino-4,6-dinitrotoluene. Trinitrotoluene + 2 NADH + 2 H+ <=> 2-Hydroxylamino-4,6-dinitrotoluene + 2 NAD+ + H2O (R08042, EC 1.-.-.-). Catalysed by N-ethylmaleimide reductase: AFR_26625.
Citronellyl-CoA <=> Geranoyl-CoA. Citronellyl-CoA + Acceptor <=> Geranoyl-CoA + Reduced acceptor (R08089, EC 1.3.99.-). Catalysed by citronellyl-CoA dehydrogenase: AFR_28375.
5-Fluoromuconolactone <=> 2-Maleylacetate. 5-Fluoromuconolactone + H2O <=> 2-Maleylacetate + Hydrofluoric acid (R08120, EC 3.1.1.45). Catalysed by carboxymethylenebutenolidase: AFR_16400, AFR_42010.
4-Fluoromuconolactone <=> 2-Maleylacetate. 4-Fluoromuconolactone + H2O <=> 2-Maleylacetate + Hydrofluoric acid (R08121, EC 3.1.1.45). Catalysed by carboxymethylenebutenolidase: AFR_16400, AFR_42010.
L-Fucose <=> L-Fucono-1,5-lactone. L-Fucose + NAD+ <=> L-Fucono-1,5-lactone + NADH + H+ (R08926, EC 1.1.1.122). Catalysed by D-threo-aldose 1-dehydrogenase: AFR_29090.
L-Fucono-1,5-lactone <=> L-Fuconate. L-Fucono-1,5-lactone + H2O <=> L-Fuconate (R10689, EC 3.1.1.120). Catalysed by L-fucono-1,5-lactonase: AFR_29095.
L-Fuconate <=> 2-Dehydro-3-deoxy-L-fuconate. L-Fuconate <=> 2-Dehydro-3-deoxy-L-fuconate + H2O (R03688, EC 4.2.1.68). Catalysed by L-fuconate dehydratase: AFR_25260.
2,3,5-Trichlorodienelactone <=> 2,3,5-Trichloromaleylacetate. 2,3,5-Trichlorodienelactone + H2O <=> 2,3,5-Trichloromaleylacetate (R09136, EC 3.1.1.45). Catalysed by carboxymethylenebutenolidase: AFR_16400, AFR_42010.
2,3,5-Trichloromaleylacetate <=> 2,4-Dichloro-3-oxoadipate. 2,3,5-Trichloromaleylacetate + 2 NADH + 2 H+ <=> 2,4-Dichloro-3-oxoadipate + 2 NAD+ + Hydrochloric acid (R09137, EC 1.3.1.32). Catalysed by maleylacetate reductase: AFR_25340.
2,3,5-Trichloromaleylacetate <=> 2,4-Dichloro-3-oxoadipate. 2,3,5-Trichloromaleylacetate + 2 NADPH + 2 H+ <=> 2,4-Dichloro-3-oxoadipate + 2 NADP+ + Hydrochloric acid (R09138, EC 1.3.1.32). Catalysed by maleylacetate reductase: AFR_25340.
3-Chloro-2-methyldienelactone <=> 3-Chloro-2-methylmaleylacetate. 3-Chloro-2-methyldienelactone + H2O <=> 3-Chloro-2-methylmaleylacetate (R09220, EC 3.1.1.45). Catalysed by carboxymethylenebutenolidase: AFR_16400, AFR_42010.
2-Chloro-5-methyl-cis-dienelactone <=> 2-Chloro-5-methylmaleylacetate. 2-Chloro-5-methyl-cis-dienelactone + H2O <=> 2-Chloro-5-methylmaleylacetate (R09222, EC 3.1.1.45). Catalysed by carboxymethylenebutenolidase: AFR_16400, AFR_42010.
2-Chloro-5-methylmaleylacetate <=> 5-Methylmaleylacetate. 2-Chloro-5-methylmaleylacetate + NADH + H+ <=> 5-Methylmaleylacetate + NAD+ + Hydrochloric acid (R09223, EC 1.3.1.32). Catalysed by maleylacetate reductase: AFR_25340.
5-Methylmaleylacetate <=> 2-Methyl-3-oxoadipate. 5-Methylmaleylacetate + NADH + H+ <=> 2-Methyl-3-oxoadipate + NAD+ (R09224, EC 1.3.1.32). Catalysed by maleylacetate reductase: AFR_25340.
3-O-Methylgallate <=> 2-Pyrone-4,6-dicarboxylate. 3-O-Methylgallate + Oxygen <=> 2-Pyrone-4,6-dicarboxylate + Methanol (R04280, EC 1.13.11.8). Catalysed by protocatechuate 4,5-dioxygenase, beta chain: AFR_03865.
Gallate <=> (1E)-4-Oxobut-1-ene-1,2,4-tricarboxylate. Gallate + Oxygen <=> (1E)-4-Oxobut-1-ene-1,2,4-tricarboxylate (R09565, EC 1.13.11.8). Catalysed by protocatechuate 4,5-dioxygenase, beta chain: AFR_03865.
3-O-Methylgallate <=> 4-Carboxy-2-hydroxy-6-methoxy-6-oxohexa-2,4-dienoate. 3-O-Methylgallate + Oxygen <=> 4-Carboxy-2-hydroxy-6-methoxy-6-oxohexa-2,4-dienoate (R09272, EC 1.13.11.8). Catalysed by protocatechuate 4,5-dioxygenase, beta chain: AFR_03865.
1D-chiro-Inositol <=> 1-Keto-D-chiro-inositol. 1D-chiro-Inositol + NAD+ <=> 1-Keto-D-chiro-inositol + NADH + H+ (R09951, EC 1.1.1.369). Catalysed by myo-inositol 2-dehydrogenase / D-chiro-inositol 1-dehydrogenase: AFR_03370, AFR_17360, AFR_20730, AFR_20745.
Methanesulfonic acid <=> Sulfite. Methanesulfonic acid + Reduced FMN + Oxygen <=> FMN + Sulfite + H2O + Formaldehyde (R10206, EC 1.14.14.34, 1.14.14.5). Catalysed by FMN reductase: AFR_20475, AFR_32785; alkanesulfonate monooxygenase: AFR_22265, AFR_22300, AFR_32735, AFR_32770, AFR_32780.
Oxamate <=> Ammonia + Oxalate. Oxamate + H2O <=> Oxalate + Ammonia (R11617, EC 3.5.1.126). Catalysed by oxamate amidohydrolase: AFR_16955.
3,24-Dioxocholest-4-en-26-oyl-CoA <=> 3-Oxochol-4-en-24-oyl-CoA. 3,24-Dioxocholest-4-en-26-oyl-CoA + CoA <=> 3-Oxochol-4-en-24-oyl-CoA + Propanoyl-CoA (R13467, EC 2.3.1.16). Catalysed by acetyl-CoA acyltransferase: AFR_19520, AFR_35200, AFR_42355.
3,22-Dioxochol-4-en-24-oyl-CoA <=> 3-Oxopregnene-20-carboxyl-CoA. 3,22-Dioxochol-4-en-24-oyl-CoA + CoA <=> 3-Oxopregnene-20-carboxyl-CoA + Acetyl-CoA (R13471, EC 2.3.1.16). Catalysed by acetyl-CoA acyltransferase: AFR_19520, AFR_35200, AFR_42355.
3-[(3aS,4S,5R,7aS)-5-Hydroxy-7a-methyl-1-oxooctahydro-1H-inden-4-yl]-3-oxopropanoyl-CoA <=> (3aS,4S,5R,7aS)-5-Hydroxy-7a-methyl-1-oxooctahydro-1H-indene-4-carboxyl-CoA + Acetyl-CoA. 3-[(3aS,4S,5R,7aS)-5-Hydroxy-7a-methyl-1-oxooctahydro-1H-inden-4-yl]-3-oxopropanoyl-CoA + CoA <=> (3aS,4S,5R,7aS)-5-Hydroxy-7a-methyl-1-oxooctahydro-1H-indene-4-carboxyl-CoA + Acetyl-CoA (R13479, EC 2.3.1.16). Catalysed by acetyl-CoA acyltransferase: AFR_19520, AFR_35200, AFR_42355.
9-Carboxy-6-methyl-3,7-dioxononanoyl-CoA <=> 7-Carboxy-4-methyl-5-oxoheptanoyl-CoA. 9-Carboxy-6-methyl-3,7-dioxononanoyl-CoA + CoA <=> 7-Carboxy-4-methyl-5-oxoheptanoyl-CoA + Acetyl-CoA (R13483, EC 2.3.1.16). Catalysed by acetyl-CoA acyltransferase: AFR_19520, AFR_35200, AFR_42355.
Triuret <=> 1-Carboxybiuret. Triuret + H2O <=> 1-Carboxybiuret + Ammonia (R13636, EC 3.5.2.-). Catalysed by triuret hydrolase: AFR_34360.

[Other genes on the map]
AFR_27895: alpha-methylacyl-CoA racemase [K01796; EC 5.1.99.4]
AFR_23410: methylisocitrate lyase [K03417; EC 4.1.3.30]
AFR_14280: alcohol dehydrogenase GroES domain-containing protein [K22969; EC 1.1.1.47]

The pathway described above: Microbial metabolism in diverse environments - Actinoplanes friuliensis
KEGG pathway afs01120

[Modules complete in this genome]
Pentose phosphate pathway (Pentose phosphate cycle) (M00004)
Pentose phosphate pathway, oxidative phase, glucose-6P => ribulose-5P (M00006)
Pentose phosphate pathway, non-oxidative phase, fructose-6P => ribose-5P (M00007)
Trans-cinnamate degradation, trans-cinnamate => acetyl-CoA (M00545)
Catechol meta-cleavage, catechol => acetyl-CoA / 4-methylcatechol => propanoyl-CoA (M00569)
Phosphate acetyltransferase-acetate kinase pathway, acetyl-CoA => acetate (M00579)
CAM (Crassulacean acid metabolism), dark (M00168)
